AGORA2 Streptococcus mutans N3209: Purine synthesis
Organism: Streptococcus mutans N3209
11 reactions and 11 genes.

reaction | equation | compartment | EC | gene rule | PMID
ADSL1r: adenylsuccinate lyase | N6-(1,2-Dicarboxyethyl)-AMP ⇌ AMP + Fumarate | cytosol | 4.3.2.2 | (SMU75_RS03730 or WP_002269365.1) or (WP_002269365.1 or SMU75_RS03730) | -
ADSL2r: adenylosuccinate lyase | (S)-2-[5-Amino-1-(5-phospho-D-ribosyl)imidazole-4-carboxamido]succinate ⇌ 5-Amino-1-(5-Phospho-D-ribosyl)imidazole-4-carboxamide + Fumarate | cytosol | 4.3.2.2 | (SMU75_RS03730 or WP_002269365.1) or (WP_002269365.1 or SMU75_RS03730) | -
AICART: Phosphoribosylaminoimidazolecarboxamide Formyltransferase | 10-Formyltetrahydrofolate + 5-Amino-1-(5-Phospho-D-ribosyl)imidazole-4-carboxamide ⇌ 5-Formamido-1-(5-phospho-D-ribosyl)imidazole-4-carboxamide + 5,6,7,8-Tetrahydrofolate | cytosol | 2.1.2.3 | 857125.3.401_12.peg | -
IMPC: IMP Cyclohydrolase | Water + IMP ⇌ 5-Formamido-1-(5-phospho-D-ribosyl)imidazole-4-carboxamide | cytosol | 2.1.2.3, 3.5.4.10 | 857125.3.401_12.peg | -
GLUPRT: Glutamine Phosphoribosyldiphosphate Amidotransferase | L-glutamine + Water + 5-Phospho-alpha-D-ribose 1-diphosphate → L-glutamate + Diphosphate + 5-Phospho-beta-D-ribosylamine | cytosol | 2.4.2.14 | 857125.3.397.peg | -
PRAGS: phosphoribosylglycinamide synthetase | ATP + Glycine + 5-Phospho-beta-D-ribosylamine → ADP + N1-(5-Phospho-D-ribosyl)glycinamide + proton + hydrogenphosphate | cytosol | 6.3.4.13 | 857125.3.1145.peg | -
GARFTi: phosphoribosylglycinamide formyltransferase, irreversible | 10-Formyltetrahydrofolate + N1-(5-Phospho-D-ribosyl)glycinamide → N2-Formyl-N1-(5-phospho-D-ribosyl)glycinamide + proton + 5,6,7,8-Tetrahydrofolate | cytosol | 2.1.2.2 | 857125.3.399_3.peg | -
PRFGS: Phosphoribosylformylglycinamidine Synthase | ATP + N2-Formyl-N1-(5-phospho-D-ribosyl)glycinamide + L-glutamine + Water → ADP + 2-(Formamido)-N1-(5-phospho-D-ribosyl)acetamidine + L-glutamate + proton + hydrogenphosphate | cytosol | 6.3.5.3 | 857125.3.395_5_6.peg or 857125.3.395_5_6.peg | -
PRAIS: phosphoribosylaminoimidazole synthase | ATP + 2-(Formamido)-N1-(5-phospho-D-ribosyl)acetamidine → ADP + 5-amino-1-(5-phospho-D-ribosyl)imidazole + 2 proton + hydrogenphosphate | cytosol | 6.3.3.1 | 857125.3.398_8.peg | -
AIRC4: Phosphoribosylaminoimidazole carboxylase | 5-amino-1-(5-phospho-D-ribosyl)imidazole + ATP + Bicarbonate → 5-amino-1-(5-phospho-D-ribosyl)imidazole-4-carboxylate + ADP + proton + hydrogenphosphate | cytosol | 4.1.1.21 | 857125.3.1142_9.peg or 857125.3.1143_22.peg | -
PRASCSi: phosphoribosylaminoimidazolesuccinocarboxamide synthase | 5-amino-1-(5-phospho-D-ribosyl)imidazole-4-carboxylate + L-aspartate + ATP → (S)-2-[5-Amino-1-(5-phospho-D-ribosyl)imidazole-4-carboxamido]succinate + ADP + proton + hydrogenphosphate | cytosol | 6.3.2.6 | 857125.3.394_10.peg | -